Glycolysis / Gluconeogenesis in Prevotella shahii DSM 15611 JCM 12083
Subsystem of EMBL GEMs Prevotella shahii DSM 15611 JCM 12083, a genome-scale metabolic model of Prevotella shahii DSM 15611 JCM 12083. It holds 16 reactions and 14 genes.
The model file names no subsystems; reactions are grouped by the subsystem or pathway that their identifiers have in BiGG, VMH, KEGG or MetaCyc, so a group may be only a fragment of its pathway.

1. Alcohol dehydrogenase (ethanol, NADP) (ALCD2y), EC 1.1.1.1, 1.1.1.184, 1.1.1.2
   Ethanol + NADP+ <-> Acetaldehyde + H+ + NADPH  (cytosol)

2. Enolase (ENO), EC 4.2.1.11
   D-Glycerate 2-phosphate <-> H2O + Phosphoenolpyruvate  (cytosol)
   Genes: WP_025815828.1

3. Pyruvate kinase (PYK), EC 2.7.1.40
   ADP + H+ + Phosphoenolpyruvate -> ATP + Pyruvate  (cytosol)
   Genes: WP_025815359.1

4. Glucose-1-phosphatase (G1PPpp), EC 3.1.3.10
   D-Glucose 1-phosphate + H2O -> D-Glucose + Phosphate  (periplasm)
   Genes: WP_025816009.1

5. Glucose 6 phosphate isomerase (G6PI3), EC 5.3.1.9
   Beta D glucose 6 phosphate <-> D-Fructose 6-phosphate  (cytosol)

6. Phosphofructokinase (ppi-dependent (PFK_ppi), EC 2.7.1.90
   D-Fructose 6-phosphate + Diphosphate -> D-Fructose 1,6-bisphosphate + H+ + Phosphate  (cytosol)

7. Fructose-bisphosphatase (FBP), EC 3.1.3.11
   D-Fructose 1,6-bisphosphate + H2O -> D-Fructose 6-phosphate + Phosphate  (cytosol)
   Genes: QME03_RS05005

8. Glucose-6-phosphate isomerase (PGI), EC 5.3.1.9
   D-Glucose 6-phosphate <-> D-Fructose 6-phosphate  (cytosol)
   Genes: WP_025816257.1

9. Glycine-cleavage complex (GCCc), EC 1.8.1.4
   NAD+ + Dihydrolipolprotein -> H+ + NADH + Lipoylprotein  (cytosol)
   Genes: WP_025815559.1

10. Glycogen phosphorylase (GLCP)
   Glycogen + Phosphate -> D-Glucose 1-phosphate  (cytosol)
   Genes: WP_025815175.1 or WP_044075894.1

11. Glucose-1-phosphatase (G1PP), EC 3.1.3.10
   D-Glucose 1-phosphate + H2O -> D-Glucose + Phosphate  (cytosol)
   Genes: WP_025816009.1

12. Hexokinase (D-glucose:ATP) (HEX1), EC 2.7.1.2
   ATP + D-Glucose -> ADP + D-Glucose 6-phosphate + H+  (cytosol)
   Genes: WP_025815133.1 or WP_025815595.1

13. Phosphoglycerate mutase (PGM), EC 5.4.2.12
   D-Glycerate 2-phosphate <-> 3-Phospho-D-glycerate  (cytosol)
   Genes: WP_025816854.1

14. Phosphoglycerate kinase (PGK), EC 2.7.2.3
   3-Phospho-D-glycerate + ATP <-> 3-Phospho-D-glyceroyl phosphate + ADP  (cytosol)
   Genes: WP_025815362.1

15. Glyceraldehyde-3-phosphate dehydrogenase (GAPD), EC 1.2.1.59
   Glyceraldehyde 3-phosphate + NAD+ + Phosphate <-> 3-Phospho-D-glyceroyl phosphate + H+ + NADH  (cytosol)
   Genes: gap

16. Triose-phosphate isomerase (TPI), EC 5.3.1.1
   Dihydroxyacetone phosphate <-> Glyceraldehyde 3-phosphate  (cytosol)
   Genes: WP_025815362.1 or QME03_RS08125